Riboflavin metabolism in Bacteroides intestinalis
Subsystem of Bacteroides_intestinalis (ChildrenGutMicrobialGEMs), a genome-scale metabolic model of Bacteroides intestinalis. It holds 9 reactions.

- NADP + 5-Amino-6--5-phosphoribitylaminouracil <=> H+ + NADPH + 5-Amino-6--5-phosphoribosylaminouracil in the cyrosol. 5-amino-6-(5-phosphoribitylamino)uracil:NADP+ 1'-oxidoreductase (EC 1.1.1.193), no gene assigned.
- 3 H2O + GTP => H+ + PPi + Formate + 2,5-Diamino-6-(5'-phosphoribosylamino)-4-pyrimidineone in the cyrosol. GTP 7,8-8,9-dihydrolase (pyrophosphate-forming) (EC 3.5.4.25), no gene assigned.
- H+ + H2O + 2,5-Diamino-6-(5'-phosphoribosylamino)-4-pyrimidineone => NH3 + 5-Amino-6--5-phosphoribosylaminouracil in the cyrosol. 2,5-Diamino-6-hydroxy-4-(5-phosphoribosylamino)-pyrimidine (EC 3.5.4.26), no gene assigned.
- D-Ribulose5-phosphate => H+ + Formate + 3-4-dihydroxy-2-butanone4-phosphate in the cyrosol. 3,4-Dihydroxy-2-butanone 4-phosphate synthase (EC 4.1.99.12), no gene assigned.
- 4--1-D-Ribitylamino-5-aminouracil + 3-4-dihydroxy-2-butanone4-phosphate <=> H+ + 2 H2O + Phosphate + 6-7-Dimethyl-8--1-D-ribityllumazine in the cyrosol. 6,7-Dimethyl-8-(1-D-ribityl)lumazine:6,7-dimethyl-8-(1-D-ribityl) (EC 2.5.1.78), no gene assigned.
- 2 6-7-Dimethyl-8--1-D-ribityllumazine => 4--1-D-Ribitylamino-5-aminouracil + Riboflavin in the cyrosol. 6,7-Dimethyl-8-(1-D-ribityl)lumazine:6,7-dimethyl-8-(1-D-ribityl) (EC 2.5.1.9), no gene assigned.
- ATP + Riboflavin <=> ADP + FMN in the cyrosol. ATP:riboflavin 5'-phosphotransferase (EC 2.7.1.26), no gene assigned.
- ATP + FMN => PPi + FAD in the cyrosol. ATP:FMN adenylyltransferase (EC 2.7.7.2), no gene assigned.
- H2O + 5-Amino-6--5-phosphoribitylaminouracil => H+ + Phosphate + 4--1-D-Ribitylamino-5-aminouracil in the cyrosol. pyrimidine phosphatase (EC 3.1.3.-), encoded by unknown gene.